Diaphorobacter-nitroreducens (paromita98/RECONSTRUCTION-OF-GENOME-SCALE-METABOLIC-MODEL): phospholipases
Organism: Diaphorobacter nitroreducens
29 reactions and 2 genes.

1. Phosphatidylcholine phosphatidohydrolase (rxn05963_c0), EC 3.1.4.4
   H2O + Lecithin <-> Choline + 1,2-diacyl-sn-glycerol 3-phosphate  (cytosol)
   Genes: NZ_CP016278_1_2057631_2059193 or NZ_CP016278_1_3895078_3893528

2. Phosphatidylcholine 2-acylhydrolase (rxn05965_c0), EC 3.1.1.4
   H2O + Lecithin <-> H+ + Carboxylic acid + 2-Lysolecithin  (cytosol)

3. Plasmenylethanolamine 2-acylhydrolase (rxn07256_c0), EC 3.1.1.4
   H2O + Plasmenylethanolamine <-> H+ + Carboxylic acid + 1-Alkenylglycerophosphoethanolamine  (cytosol)

4. Plasmanylcholine 2-acylhydrolase (rxn07264_c0), EC 3.1.1.4
   H2O + 1-Radyl-2-acyl-sn-glycero-3-phosphocholine <-> H+ + Carboxylic acid + 1-Alkyl-sn-glycero-3-phosphocholine  (cytosol)

5. Plasmenylcholine 2-acylhydrolase (rxn11977_c0), EC 3.1.1.4
   H2O + Plasmenylcholine <-> H+ + Carboxylic acid + 1-Alkenylglycerophosphocholine  (cytosol)

6. Plasmenylcholine 2-acylhydrolase (rxn06312_c0), EC 3.1.1.4
   H2O + Plasmenylcholine <-> H+ + Alkanate + 1-Alkenylglycerophosphocholine  (cytosol)

7. Phosphatidylethanolamine phosphatidohydrolase (rxn06086_c0), EC 3.1.4.4
   H2O + H+ + Phosphatidylethanolamine -> Aminoethanol + 1,2-diacyl-sn-glycerol 3-phosphate  (cytosol)
   Genes: NZ_CP016278_1_2057631_2059193 or NZ_CP016278_1_3895078_3893528

8. rxn07262 (rxn07262_c0), EC 3.1.4.4
   H2O + H+ + Plasmenylethanolamine -> Aminoethanol + 2-Acyl-1-(1-alkenyl)-sn-glycero-3-phosphate  (cytosol)
   Genes: NZ_CP016278_1_2057631_2059193 or NZ_CP016278_1_3895078_3893528

9. Phospholipase A2 (phosphatidate, n-C12:0) (periplasm) (rxn09144_c0), EC 3.1.1.4
   H2O + 1,2-didodecanoyl-sn-glycerol 3-phosphate -> 2 H+ + ddca + 1-dodecanoyl-sn-glycerol 3-phosphate  (cytosol)

10. Phospholipase A2 (phosphatidate, n-C14:0) (periplasm) (rxn09145_c0), EC 3.1.1.4
   H2O + 1,2-ditetradecanoyl-sn-glycerol 3-phosphate -> 2 H+ + Myristic acid + 1-tetradecanoyl-sn-glycerol 3-phosphate  (cytosol)

11. Phospholipase A2 (phosphatidate, n-C14:1) (periplasm) (rxn09146_c0), EC 3.1.1.4
   H2O + 1,2-ditetradec-7-enoyl-sn-glycerol 3-phosphate -> H+ + 1-tetradec-7-enoyl-sn-glycerol 3-phosphate + tetradecenoate  (cytosol)

12. Phospholipase A2 (phosphatidate, n-C16:0) (periplasm) (rxn09147_c0), EC 3.1.1.4
   H2O + 1,2-dihexadecanoyl-sn-glycerol 3-phosphate -> H+ + Palmitate + 1-hexadecanoyl-sn-glycerol 3-phosphate  (cytosol)

13. Phospholipase A2 (phosphatidate, n-C16:1) (periplasm) (rxn09148_c0), EC 3.1.1.4
   H2O + 1,2-dihexadec-9-enoyl-sn-glycerol 3-phosphate -> H+ + 1-hexadec-9-enoyl-sn-glycerol 3-phosphate + hexadecenoate  (cytosol)

14. Phospholipase A2 (phosphatidate, n-C18:0) (periplasm) (rxn09149_c0), EC 3.1.1.4
   H2O + 1,2-dioctadecanoyl-sn-glycerol 3-phosphate -> 2 H+ + 1-octadecanoyl-sn-glycerol 3-phosphate + ocdca  (cytosol)

15. Phospholipase A2 (phosphatidate, n-C18:1) (periplasm) (rxn09150_c0), EC 3.1.1.4
   H2O + 1,2-dioctadec-11-enoyl-sn-glycerol 3-phosphate -> H+ + 1-octadec-11-enoyl-sn-glycerol 3-phosphate + octadecenoate  (cytosol)

16. Phospholipase A2 (phosphatidylethanolamine, n-C12:0) (periplasm) (rxn09151_c0), EC 3.1.1.4
   H2O + phosphatidylethanolamine didodecanoyl -> H+ + ddca + 1-Acyl-sn-glycero-3-phosphoethanolamine dodecanoyl  (cytosol)

17. Phospholipase A2 (phosphatidylethanolamine, n-C14:0) (periplasm) (rxn09152_c0), EC 3.1.1.4
   H2O + phosphatidylethanolamine ditetradecanoyl -> H+ + Myristic acid + 1-Acyl-sn-glycero-3-phosphoethanolamine tetradecanoyl  (cytosol)

18. Phospholipase A2 (phosphatidylethanolamine, n-C14:1) (periplasm) (rxn09153_c0), EC 3.1.1.4
   H2O + phosphatidylethanolamine ditetradec-7-enoyl -> H+ + tetradecenoate + 1-Acyl-sn-glycero-3-phosphoethanolamine tetradec-7-enoyl  (cytosol)

19. Phospholipase A2 (phosphatidylethanolamine, n-C16:0) (periplasm) (rxn09154_c0), EC 3.1.1.4
   H2O + phosphatidylethanolamine dihexadecanoyl -> H+ + Palmitate + 1-Acyl-sn-glycero-3-phosphoethanolamine hexadecanoyl  (cytosol)

20. Phospholipase A2 (phosphatidylethanolamine, n-C16:1) (periplasm) (rxn09155_c0), EC 3.1.1.4
   H2O + phosphatidylethanolamine dihexadec-9enoyl -> H+ + hexadecenoate + 1-Acyl-sn-glycero-3-phosphoethanolamine hexadec-9-enoyl  (cytosol)

21. Phospholipase A2 (phosphatidylethanolamine, n-C18:0) (periplasm) (rxn09156_c0), EC 3.1.1.4
   H2O + phosphatidylethanolamine dioctadecanoyl -> H+ + ocdca + 2-Acyl-sn-glycero-3-phosphoethanolamine (n-C18:0)  (cytosol)

22. Phospholipase A2 (phosphatidylethanolamine, n-C18:1) (periplasm) (rxn09157_c0), EC 3.1.1.4
   H2O + phosphatidylethanolamine dioctadec-11-enoyl -> H+ + octadecenoate + L-2-Lysophosphatidylethanolamine  (cytosol)

23. Phospholipase A2 (phosphatidylglycerol, n-C12:0) (periplasm) (rxn09158_c0), EC 3.1.1.4
   H2O + Phosphatidylglycerol didodecanoyl -> H+ + ddca + 1-Acyl-sn-glycero-3-phosphoglycerol dodecanoyl  (cytosol)

24. Phospholipase A2 (phosphatidylglycerol, n-C14:0) (periplasm) (rxn09159_c0), EC 3.1.1.4
   H2O + Phosphatidylglycerol ditetradecanoyl -> H+ + Myristic acid + 1-Acyl-sn-glycero-3-phosphoglycerol tetradecanoyl  (cytosol)

25. Phospholipase A2 (phosphatidylglycerol, n-C14:1) (periplasm) (rxn09160_c0), EC 3.1.1.4
   H2O + Phosphatidylglycerol ditetradec-7-enoyl -> H+ + tetradecenoate + 1-Acyl-sn-glycero-3-phosphoglycerol tetradec-7-enoyl  (cytosol)

26. Phospholipase A2 (phosphatidylglycerol, n-C16:0) (periplasm) (rxn09161_c0), EC 3.1.1.4
   H2O + Phosphatidylglycerol dihexadecanoyl -> H+ + Palmitate + 1-Acyl-sn-glycero-3-phosphoglycerol hexadecanoyl  (cytosol)

27. Phospholipase A2 (phosphatidylglycerol, n-C16:1) (periplasm) (rxn09162_c0), EC 3.1.1.4
   H2O + Phosphatidylglycerol dihexadec-9-enoyl -> H+ + hexadecenoate + 1-Acyl-sn-glycero-3-phosphoglycerol hexadec-9-enoyl  (cytosol)

28. Phospholipase A2 (phosphatidylglycerol, n-C18:0) (periplasm) (rxn09163_c0), EC 3.1.1.4
   H2O + Phosphatidylglycerol dioctadecanoyl -> H+ + ocdca + 1-Acyl-sn-glycero-3-phosphoglycerol octadecanoyl  (cytosol)

29. Phospholipase A2 (phosphatidylglycerol, n-C18:1) (periplasm) (rxn09164_c0), EC 3.1.1.4
   H2O + Phosphatidylglycerol dioctadec-11-enoyl -> H+ + octadecenoate + 1-Acyl-sn-glycero-3-phosphoglycerol octadec-11-enoyl  (cytosol)